One subsystem of 1950444.0 (lanl/friendlyNets), a genome-scale metabolic model of Bacteroidales bacterium UBA2295: 3 reactions and 3 genes.
The model file names no subsystems; reactions are grouped by the subsystem or pathway that their identifiers have in BiGG, VMH, KEGG or MetaCyc, so a group may be only a fragment of its pathway.

- 3-hydroxypimeloyl-ACP-methyl-esters => Enoylpimeloyl-ACP-methyl-esters + H2O in the cytosol. RXN-11481 (EC 4.2.1.59), encoded by MDA3822730.1 or MDA3821339.1.
- Malonyl-acp-methyl-ester + Malonyl-acyl-carrierprotein- <=> 3-Ketoglutaryl-ACP-methyl-ester + CO2 + ACP in the cytosol. 3-oxo-glutaryl-[acp] methyl ester synthase, encoded by MDA3823424.1.
- 3-Hydroxyglutaryl-ACP-methyl-ester => Enoylglutaryl-ACP-methyl-esters + H2O in the cytosol. RXN-11477 (EC 4.2.1.59), encoded by MDA3822730.1 or MDA3821339.1.

Genes: MDA3822730.1, MDA3821339.1, MDA3823424.1

Subsystem: biotin biosynthesis I